One subsystem of Lactobacillus rhamnosus strain 979_LRHA (Tjmoutinho/Lactobacillus), a genome-scale metabolic model of Lacticaseibacillus rhamnosus: 5 reactions and 6 genes.
The model file names no subsystems; reactions are grouped by the subsystem or pathway that their identifiers have in BiGG, VMH, KEGG or MetaCyc, so a group may be only a fragment of its pathway.

- H2O + Cys-Gly <-> Glycine + L-Cysteine in the cytosol. L-cysteinylglycine dipeptidase (EC 3.4.11.1, 3.4.11.2, 3.4.11.23), encoded by 47715__SBML_DOTsSBML_DOT__peg_._1955 or (47715__SBML_DOTsSBML_DOT__peg_._1762 or 47715__SBML_DOTsSBML_DOT__peg_._1815).
- ATP + L-Glutamate + L-Cysteine -> ADP + Phosphate + H+ + gamma-Glutamylcysteine in the cytosol. L-Glutamate:L-cysteine gamma-ligase (ADP-forming) (EC 6.3.2.2), encoded by 47715__SBML_DOTsSBML_DOT__peg_._476.
- L-Glutamate + Cys-Gly -> H2O + GSH in the cytosol. glutathione gamma-glutamylaminopeptidase (EC 2.3.2.2, 3.4.19.13), no gene assigned.
- H2O2 + 2 GSH -> 2 H2O + Oxidized glutathione in the cytosol. Glutathione:hydrogen-peroxide oxidoreductase (EC 1.11.1.9), encoded by 47715__SBML_DOTsSBML_DOT__peg_._965 or 47715__SBML_DOTsSBML_DOT__peg_._965.
- 2 GSH + H2S2O3 <-> H+ + Sulfite + Oxidized glutathione + H2S in the cytosol. Thiosulfate:thiol sulfurtransferase (EC 2.8.1.3), encoded by 47715__SBML_DOTsSBML_DOT__peg_._855.

Subsystem: Glutathione metabolism